Lactobacillus hokkaidonensis JCM 18461 (Tjmoutinho/Lactobacillus): Butanoate metabolism
Organism: Paucilactobacillus hokkaidonensis JCM 18461
4 reactions and 7 genes.
The model file names no subsystems; reactions are grouped by the subsystem or pathway that their identifiers have in BiGG, VMH, KEGG or MetaCyc, so a group may be only a fragment of its pathway.

reaction | equation | compartment | EC | gene rule | PMID
(R,R)-Butane-2,3-diol:NAD+ oxidoreductase | NAD + BDOH ⇌ NADH + H+ + ACTN | cytosol | 1.1.1.4 | 1291742_._4_._peg_._1805 or 1291742_._4_._peg_._891 | -
(R)-Acetoin racemase | ACTN ⇌ (S)-Acetoin | cytosol | 5.1.2.4 | 1291742_._4_._peg_._1896 or 1291742_._4_._peg_._1897 | -
Acetoin:NAD+ oxidoreductase | NAD + ACTN ⇌ NADH + H+ + DTYL | cytosol | 1.1.1.-, 1.1.1.304, 1.1.1.5 | 1291742_._4_._peg_._1805 or 1291742_._4_._peg_._891 | -
Acetoacetate:CoA ligase (AMP-forming) | ATP + CoA + Acetoacetate → PPi + AMP + H+ + Acetoacetyl-CoA | cytosol | 6.2.1.16 | 1291742_._4_._peg_._2844 or 1291742_._4_._peg_._3257 or 1291742_._4_._peg_._3258 | -